Model Exported from COBRA Toolbox (hongzhonglu/yeast_GEM_multi_omics_analysis): Alanine, aspartate and glutamate metabolism
Organism: Saccharomyces cerevisiae S288C
13 reactions and 15 genes.

1. 1-pyrroline-5-carboxylate dehydrogenase (r_0012)
   1-pyrroline-5-carboxylate + 2 H2O + NAD → H+ + L-glutamate + NADH  (cytoplasm)
   Genes: PUT2
   Note: rxnDirection curated (PR #227)

2. L-alanine transaminase (r_0674)
   2-oxoglutarate + L-alanine ⇌ L-glutamate + pyruvate  (cytoplasm)
   Genes: ALT1

3. aspartate transaminase (r_0218)
   2-oxoglutarate + L-aspartate ⇌ L-glutamate + oxaloacetate  (cytoplasm)
   Genes: AAT2

4. Monoamide of a dicarboxylic acid amidohydrolase (r_4336)
   H2O + 2-Oxoglutaramate ⇌ 2-oxoglutarate + ammonium  (cytoplasm)
   Genes: NIT3
   Note: added after new annotation (PR #142)

5. 4-aminobutyrate transaminase (r_0068)
   2-oxoglutarate + gamma-aminobutyrate → L-glutamate + succinic semialdehyde  (cytoplasm)
   Genes: UGA1

6. aspartate transaminase (r_0216)
   2-oxoglutarate + L-aspartate ⇌ L-glutamate + oxaloacetate  (cytoplasm)
   Genes: AAT2

7. glutamate decarboxylase (r_0469)
   H+ + L-glutamate → CO2 + gamma-aminobutyrate  (cytoplasm)
   Genes: GAD1

8. glutamine synthetase (r_0476)
   ammonium + ATP + L-glutamate → ADP + H+ + L-glutamine + phosphate  (cytoplasm)
   Genes: GLN1

9. asparagine synthase (glutamine-hydrolysing) (r_0211)
   ATP + H2O + L-aspartate + L-glutamine → AMP + diphosphate + H+ + L-asparagine + L-glutamate  (cytoplasm)
   Genes: ASN2 or ASN1

10. glutamate synthase (NADH2) (r_0472)
   2-oxoglutarate + H+ + L-glutamine + NADH → 2 L-glutamate + NAD  (cytoplasm)
   Genes: GLT1

11. glutamine-fructose-6-phosphate transaminase (r_0477)
   D-fructose 6-phosphate + L-glutamine → alpha-D-glucosamine 6-phosphate + L-glutamate  (cytoplasm)
   Genes: YMR084W or GFA1
   Note: alternative MetaNetX ID MNXR124393 (PR #220)

12. succinate-semialdehyde dehydrogenase (NADP) (r_1023)
   H2O + NADP(+) + succinic semialdehyde → 2 H+ + NADPH + succinate  (cytoplasm)
   Genes: UGA2

13. glutamate dehydrogenase (NADP) (r_0471)
   2-oxoglutarate + ammonium + H+ + NADPH → H2O + L-glutamate + NADP(+)  (cytoplasm)
   Genes: GDH3 or GDH1

Genes: PUT2, UGA1, ASN2, ASN1, AAT2, GAD1, GDH3, GDH1, GLT1, GLN1, YMR084W, GFA1, ALT1, UGA2, NIT3